# De Novo Triacylglycerol Biosynthesis TG(16:1(9Z)/24:1(15Z)/20:3(8Z,11Z,14Z)) (SMP0032932, PW033834)

Organism: Homo sapiens
Category: Metabolic

## Reactions and transport
1. NADH + Dihydroxyacetone phosphate + Hydrogen Ion => NAD + Glycerol 3-phosphate; enzyme: Glycerol-3-phosphate dehydrogenase [NAD(+)], cytoplasmic (GPD1)
2. Palmitoleyl-CoA + Glycerol 3-phosphate => Coenzyme A + LPA(16:1(9Z)/0:0); enzyme: Glycerol-3-phosphate acyltransferase 1, mitochondrial (GPAM)
3. Nervonoyl-CoA + LPA(16:1(9Z)/0:0) => Coenzyme A + PA(16:1(9Z)/24:1(15Z)); enzyme: 1-acyl-sn-glycerol-3-phosphate acyltransferase alpha (AGPAT1)
4. Water + PA(16:1(9Z)/24:1(15Z)) => DG(16:1(9Z)/24:1(15Z)/0:0) + Phosphate; enzyme: Phosphatidate phosphatase LPIN1 (LPIN1)
5. DG(16:1(9Z)/24:1(15Z)/0:0) + Dihomo-gamma-Linolenoyl-CoA => Coenzyme A + TG(16:1(9Z)/24:1(15Z)/20:3(8Z,11Z,14Z)); enzyme: Diacylglycerol O-acyltransferase 1 (DGAT1)

## Linked pathways
Glycolysis via Dihydroxyacetone phosphate

## Proteins
Glycerol-3-phosphate acyltransferase 1, mitochondrial (GPAM, Q9HCL2); Glycerol-3-phosphate dehydrogenase [NAD(+)], cytoplasmic (GPD1, P21695); 1-acyl-sn-glycerol-3-phosphate acyltransferase alpha (AGPAT1, Q99943); Diacylglycerol O-acyltransferase 1 (DGAT1, O75907); Phosphatidate phosphatase LPIN1 (LPIN1, Q14693)

## Metabolites
Coenzyme A; DG(16:1(9Z)/24:1(15Z)/0:0); Dihomo-gamma-Linolenoyl-CoA; Dihydroxyacetone phosphate; Glycerol 3-phosphate; Hydrogen Ion; LPA(16:1(9Z)/0:0); NAD; NADH; Nervonoyl-CoA; PA(16:1(9Z)/24:1(15Z)); Palmitoleyl-CoA; Phosphate; TG(16:1(9Z)/24:1(15Z)/20:3(8Z,11Z,14Z)); Water

## Description
A triglyceride (TG, triacylglycerol, TAG, or triacylglyceride) is an ester derived from glycerol and three fatty acids. Triglycerides are the main constituents of body fat in humans and other animals, as well as vegetable fat. They are also present in the blood to enable the bidirectional transference of adipose fat and blood glucose from the liver, and are a major component of human skin oils. (Wikipedia) De novo biosynthesis of triglycerides is also known as the phosphatidic acid pathway, and it is mainly associated with the liver and adipose tissue. All membrane-localized enzymes are coloured dark green in the image. First, dihydroxyacetone phosphate (or glycerone phosphate) from glycolysis is used by the cytosolic enzyme glycerol-3-phosphate dehydrogenase [NAD(+)] to synthesize sn-glycerol 3-phosphate. Second, the mitochondrial outer membrane enzyme glycerol-3-phosphate acyltransferase esterifies an acyl-group to the sn-1 position of sn-glycerol 3-phosphate to form 1-acyl-sn-glycerol 3-phosphate (lysophosphatidic acid or LPA). The next three steps are localized to the endoplasmic reticulum membrane. The enzyme 1-acyl-sn-glycerol-3-phosphate acyltransferase converts LPA into phosphatidic acid (1,2-diacyl-sn-glycerol 3-phosphate) by esterifying an acyl-group to the sn-2 position of the glycerol backbone. Next, magnesium-dependent phosphatidate phosphatase catalyzes the conversion of phosphatidic acid into diacylglycerol. Last, the enzyme diacylglycerol O-acyltransferase synthesizes triacylglycerol from diacylglycerol and a fatty acyl-CoA.

## References
PMID 18238778, PMID 21873652, PMID 16214399, PMID 8944226, PMID 24549054, PMID 7772607, PMID 14702039, PMID 17974005